One subsystem of Lactobacillus sakei strain LK-145 (Tjmoutinho/Lactobacillus), a genome-scale metabolic model of Latilactobacillus sakei: 11 reactions and 13 genes.
The model file names no subsystems; reactions are grouped by the subsystem or pathway that their identifiers have in BiGG, VMH, KEGG or MetaCyc, so a group may be only a fragment of its pathway.

1. (R)-Lactate:ferricytochrome-c 2-oxidoreductase, EC 1.1.2.4
   2 Cytochrome c3+ + D-Lactate ⇌ Pyruvate + 2 H+ + 2 Cytochrome c2+  (cytosol)
   Genes: 1599__SBML_DOT>SBML_DOT__peg_._702

2. Pyruvate:oxygen 2-oxidoreductase (phosphorylating), EC 1.2.3.3
   O2 + Phosphate + Pyruvate + H+ → CO2 + H2O2 + Acetylphosphate  (cytosol)
   Genes: 1599__SBML_DOT>SBML_DOT__peg_._45 or 1599__SBML_DOT>SBML_DOT__peg_._752

3. diphosphate:acetate phosphotransferase, EC 2.7.2.12
   PPi + Acetate ⇌ Phosphate + Acetylphosphate  (cytosol)
   Genes: 1599__SBML_DOT>SBML_DOT__peg_._1570

4. (R)-Lactate:NAD+ oxidoreductase, EC 1.1.1.28
   NAD + D-Lactate ⇌ NADH + Pyruvate + H+  (cytosol)
   Genes: 1599__SBML_DOT>SBML_DOT__peg_._702 or 1599__SBML_DOT>SBML_DOT__peg_._702

5. (S)-Lactate:ferricytochrome-c 2-oxidoreductase, EC 1.1.2.3
   2 Cytochrome c3+ + L-Lactate ⇌ Pyruvate + 2 H+ + 2 Cytochrome c2+  (cytosol)
   Genes: 1599__SBML_DOT>SBML_DOT__peg_._1495 or 1599__SBML_DOT>SBML_DOT__peg_._262

6. ATP:pyruvate,phosphate phosphotransferase, EC 2.7.9.1
   ATP + Phosphate + Pyruvate ⇌ PPi + AMP + Phosphoenolpyruvate + 2 H+  (cytosol)
   Genes: 1599__SBML_DOT>SBML_DOT__peg_._800

7. Acetyl-CoA:formate C-acetyltransferase, EC 2.3.1.54
   Acetyl-CoA + Formate ⇌ CoA + Pyruvate  (cytosol)
   Genes: 1599__SBML_DOT>SBML_DOT__peg_._964 or 1599__SBML_DOT>SBML_DOT__peg_._965

8. oxaloacetate carboxy-lyase (pyruvate-forming), EC 1.1.1.38, 1.1.1.40, 4.1.1.112
   Oxaloacetate + H+ → CO2 + Pyruvate  (cytosol)
   Genes: 1599__SBML_DOT>SBML_DOT__peg_._1030

9. (S)-malate:NAD+ oxidoreductase (decarboxylating), EC 1.1.1.38, 1.1.1.39
   NAD + L-Malate → NADH + CO2 + Pyruvate  (cytosol)
   Genes: 1599__SBML_DOT>SBML_DOT__peg_._1498

10. (S)-Malate:NADP+ oxidoreductase(oxaloacetate-decarboxylating), EC 1.1.1.40
   NADP + L-Malate → NADPH + CO2 + Pyruvate  (cytosol)
   Genes: 1599__SBML_DOT>SBML_DOT__peg_._1240

11. (S)-lactate acetaldehyde-lyase (formate-forming), EC 4.1.2.36
   L-Lactate ⇌ Formate + Acetaldehyde  (cytosol)
   Genes: 1599__SBML_DOT>SBML_DOT__peg_._1135

Genes: 1599__SBML_DOT>SBML_DOT__peg_._45, 1599__SBML_DOT>SBML_DOT__peg_._752, 1599__SBML_DOT>SBML_DOT__peg_._702, 1599__SBML_DOT>SBML_DOT__peg_._1030, 1599__SBML_DOT>SBML_DOT__peg_._1495, 1599__SBML_DOT>SBML_DOT__peg_._262, 1599__SBML_DOT>SBML_DOT__peg_._800, 1599__SBML_DOT>SBML_DOT__peg_._1498, 1599__SBML_DOT>SBML_DOT__peg_._1570, 1599__SBML_DOT>SBML_DOT__peg_._1240, 1599__SBML_DOT>SBML_DOT__peg_._1135, 1599__SBML_DOT>SBML_DOT__peg_._964, 1599__SBML_DOT>SBML_DOT__peg_._965

Subsystem: Pyruvate metabolism